Latilactobacillus_sakei_ELA214391_testmultiplegenomes (TheMEMOLab/SalmonMicrobialGenomeAtlas_SMGA): Glutathione metabolism
Organism: Latilactobacillus sakei
3 reactions and 2 genes.
The model file names no subsystems; reactions are grouped by the subsystem or pathway that their identifiers have in BiGG, VMH, KEGG or MetaCyc, so a group may be only a fragment of its pathway.

1. glutathione gamma glutamylaminopeptidase, EC 2.3.2.2, 3.4.19.13
   L-Glutamate + Cys Gly → H2O + Reduced glutathione  (cytosol)
   Genes: unknown gene

2. L cysteinylglycine dipeptidase, EC 3.4.11.1, 3.4.11.2, 3.4.11.23
   H2O + Cys Gly ⇌ Glycine + L-Cysteine  (cytosol)
   Genes: Latilactobacillus_sakei_ELA214391__testmultiplegenomes.RAST.CDS.1627

3. L glutamate L cysteine gamma ligase ADP forming, EC 6.3.2.2
   ATP + L-Glutamate + L-Cysteine → H+ + ADP + Phosphate + Gamma-L-Glutamyl-L-cysteine  (cytosol)
   Genes: Latilactobacillus_sakei_ELA214391__testmultiplegenomes.RAST.CDS.904